Pentose phosphate pathway in an organism or community that the file does not name
Subsystem of GCF_009874205.1 (pascalaldo/bigg_models_data), a genome-scale metabolic model of an organism or community that the file does not name. It holds 15 reactions and 40 genes.
The model file names no subsystems; reactions are grouped by the subsystem or pathway that their identifiers have in BiGG, VMH, KEGG or MetaCyc, so a group may be only a fragment of its pathway.

1. Glucose 6-phosphate dehydrogenase, EC 1.1.1.363, 1.1.1.49
   D-Glucose 6-phosphate + Nicotinamide adenine dinucleotide phosphate <-> 6-phospho-D-glucono-1,5-lactone + H+ + Nicotinamide adenine dinucleotide phosphate - reduced  (cytosol)
   Genes: CLOINNGCF_009874205_21460
   Rhea 15841, 15842; KEGG R00835; MetaNetX MNXR99907

2. 6-phosphogluconolactonase, EC 3.1.1.31
   6-phospho-D-glucono-1,5-lactone + H2O -> 6-Phospho-D-gluconate + H+  (cytosol)
   Genes: CLOINNGCF_009874205_03415 or CLOINNGCF_009874205_21450
   Rhea 12556, 12557; KEGG R02035; MetaNetX MNXR102539

3. 6-phosphogluconate dehydratase, EC 4.2.1.12
   6-Phospho-D-gluconate -> 2-Dehydro-3-deoxy-D-gluconate 6-phosphate + H2O  (cytosol)
   Genes: CLOINNGCF_009874205_15770
   Rhea 17277, 17278; KEGG R02036; MetaNetX MNXR97898

4. 2-dehydro-3-deoxy-phosphogluconate aldolase, EC 4.1.2.14, 4.1.2.55
   2-Dehydro-3-deoxy-D-gluconate 6-phosphate -> Glyceraldehyde 3-phosphate + Pyruvate  (cytosol)
   Genes: CLOINNGCF_009874205_06615 or CLOINNGCF_009874205_06700 or CLOINNGCF_009874205_14070 or CLOINNGCF_009874205_17415 or CLOINNGCF_009874205_18415
   Rhea 17089, 17090; KEGG R05605; MetaNetX MNXR97897

5. Transaldolase, EC 2.2.1.2
   Glyceraldehyde 3-phosphate + Sedoheptulose 7-phosphate <-> D-Erythrose 4-phosphate + D-Fructose 6-phosphate  (cytosol)
   Genes: CLOINNGCF_009874205_03045 or CLOINNGCF_009874205_03710 or CLOINNGCF_009874205_06330
   Rhea 17053, 17054; KEGG R01827; MetaNetX MNXR104715

6. Sedoheptulose 1,7-bisphosphate D-glyceraldehyde-3-phosphate-lyase, EC 4.1.2.13
   Sedoheptulose 1,7-bisphosphate <-> Dihydroxyacetone phosphate + D-Erythrose 4-phosphate  (cytosol)
   Genes: CLOINNGCF_009874205_01210 or CLOINNGCF_009874205_01370 or CLOINNGCF_009874205_06660 or CLOINNGCF_009874205_13095 or CLOINNGCF_009874205_18325 or CLOINNGCF_009874205_21960
   Rhea 30167, 30168; KEGG R01829; MetaNetX MNXR99461

7. Transketolase, EC 2.2.1.1
   D-Erythrose 4-phosphate + D-Xylulose 5-phosphate <-> D-Fructose 6-phosphate + Glyceraldehyde 3-phosphate  (cytosol)
   Genes: CLOINNGCF_009874205_03995 or CLOINNGCF_009874205_04000 or CLOINNGCF_009874205_11060 or CLOINNGCF_009874205_11065 or CLOINNGCF_009874205_20095 or (CLOINNGCF_009874205_20095 and CLOINNGCF_009874205_20100)
   Rhea 27626, 27627; KEGG R01830; MetaNetX MNXR104869

8. Transketolase, EC 2.2.1.1
   Alpha-D-Ribose 5-phosphate + D-Xylulose 5-phosphate <-> Glyceraldehyde 3-phosphate + Sedoheptulose 7-phosphate  (cytosol)
   Genes: CLOINNGCF_009874205_03995 or CLOINNGCF_009874205_04000 or CLOINNGCF_009874205_11065 or CLOINNGCF_009874205_20095 or (CLOINNGCF_009874205_20095 and CLOINNGCF_009874205_20100)
   MetaNetX MNXR104868

9. Phosphofructokinase (s7p), EC 2.7.1.11
   ATP + Sedoheptulose 7-phosphate -> ADP + H+ + Sedoheptulose 1,7-bisphosphate  (cytosol)
   Genes: CLOINNGCF_009874205_15045 or CLOINNGCF_009874205_15130
   Rhea 31443, 31444; KEGG R01843; MetaNetX MNXR102510

10. Phosphogluconate dehydrogenase, EC 1.1.1.351, 1.1.1.44
   6-Phospho-D-gluconate + Nicotinamide adenine dinucleotide phosphate -> CO2 + Nicotinamide adenine dinucleotide phosphate - reduced + D-Ribulose 5-phosphate  (cytosol)
   Genes: CLOINNGCF_009874205_14100 or CLOINNGCF_009874205_21455
   Rhea 10116, 10117; KEGG R01528; MetaNetX MNXR100389

11. Ribulose 5-phosphate 3-epimerase, EC 5.1.3.1
   D-Ribulose 5-phosphate <-> D-Xylulose 5-phosphate  (cytosol)
   Genes: CLOINNGCF_009874205_06755 or CLOINNGCF_009874205_11195 or CLOINNGCF_009874205_13040 or CLOINNGCF_009874205_13260 or CLOINNGCF_009874205_14170
   Rhea 13677, 13678; KEGG R01529; MetaNetX MNXR104083

12. Ribose-5-phosphate isomerase, EC 5.3.1.6
   Alpha-D-Ribose 5-phosphate <-> D-Ribulose 5-phosphate  (cytosol)
   Genes: CLOINNGCF_009874205_01755 or CLOINNGCF_009874205_07845 or CLOINNGCF_009874205_10555 or CLOINNGCF_009874205_17870 or CLOINNGCF_009874205_21465
   MetaNetX MNXR104084

13. Glucose 6 phosphate isomerase, EC 5.1.3.15, 5.3.1.9
   D-Glucose 6-phosphate <-> Beta D glucose 6 phosphate  (cytosol)
   Genes: CLOINNGCF_009874205_11380
   MetaNetX MNXR99909

14. Beta-D-Glucose-6-phosphate NADP+ 1-oxoreductase, EC 1.1.1.363, 1.1.1.49
   Beta D glucose 6 phosphate + Nicotinamide adenine dinucleotide phosphate -> 6-phospho-D-glucono-1,5-lactone + H+ + Nicotinamide adenine dinucleotide phosphate - reduced  (cytosol)
   Genes: CLOINNGCF_009874205_21460
   KEGG R02736; MetaNetX MNXR99903

15. PPM2_2
   2-deoxy-alpha-D-ribose 1-phosphate -> 2-Deoxy-D-ribose 5-phosphate + 2 H+  (cytosol)
   Genes: CLOINNGCF_009874205_17305